Lactobacillus plantarum strain I08 (Tjmoutinho/Lactobacillus): Terpenoid backbone biosynthesis
Organism: Lactiplantibacillus plantarum
9 reactions and 13 genes.
The model file names no subsystems; reactions are grouped by the subsystem or pathway that their identifiers have in BiGG, VMH, KEGG or MetaCyc, so a group may be only a fragment of its pathway.

reaction | equation | compartment | EC | gene rule | PMID
rxn01607_c: ATP:(R)-mevalonate 5-phosphotransferase | ATP + Mevalonic acid <-> ADP + H+ + 5-phosphomevalonate | cytosol | 2.7.1.36 | 1590_._340_._peg_._731 or (1590_._340_._peg_._181 or 1590_._340_._peg_._1818 or 1590_._340_._peg_._384) | -
rxn02322_c: ATP:(R)-5-phosphomevalonate phosphotransferase | ATP + H+ + 5-phosphomevalonate <-> ADP + 5-diphosphomevalonate | cytosol | 2.7.4.2 | 1590_._340_._peg_._729 | -
rxn00829_c: ATP:(R)-5-diphosphomevalonate carboxy-lyase (adding ATP; isopentenyl-diphosphate-forming) | ATP + 5-diphosphomevalonate -> ADP + Phosphate + CO2 + Isopentenyldiphosphate | cytosol | 4.1.1.33 | 1590_._340_._peg_._730 | -
rxn01486_c: trans,trans-Farnesyl-diphosphate:isopentenyl-diphosphate farnesyltranstransferase | Isopentenyldiphosphate + Farnesyldiphosphate -> PPi + H+ + Geranylgeranyl diphosphate | cytosol | 2.5.1.29 | (1590_._340_._peg_._1586 or 1590_._340_._peg_._2346) or 1590_._340_._peg_._1587 | -
rxn00830_c: Isopentenyl-diphosphate delta3-delta2-isomerase | Isopentenyldiphosphate <-> DMAPP | cytosol | 5.3.3.2 | 1590_._340_._peg_._728 | -
rxn01213_c: Dimethylallyl-diphosphate:isopentenyl-diphosphate | Isopentenyldiphosphate + DMAPP -> PPi + H+ + Geranyldiphosphate | cytosol | 2.5.1.1 | 1590_._340_._peg_._610 | -
rxn01466_c: Geranyl-diphosphate:isopentenyl-diphosphate geranyltrans-transferase | Isopentenyldiphosphate + Geranyldiphosphate -> PPi + H+ + Farnesyldiphosphate | cytosol | 2.5.1.10 | 1590_._340_._peg_._610 or 1590_._340_._peg_._610 | -
rxn09345_c: Undecaprenyl diphosphate synthase | 8 Isopentenyldiphosphate + Farnesyldiphosphate <-> 8 PPi + 8 H+ + Bactoprenyl diphosphate | cytosol | 2.5.1.31 | 1590_._340_._peg_._1031 | -
rxn01500_c: (R)-Mevalonate:NAD+ oxidoreductase (CoA-acetylating) | 2 NAD + CoA + Mevalonic acid <-> 2 NADH + 2 H+ + HMG-CoA | cytosol | 1.1.1.88 | 1590_._340_._peg_._2231 | -